iJDZ836_SEED_model (Fxe/biomodels): Reactions with no subsystem (part 4 of 5)
Organism: Neurospora crassa OR74A
1403 reactions and 656 genes.

reaction | equation | compartment | EC | gene rule | PMID
CustomReaction | CPD622 => H2O + cis-2-Methylaconitate | cytosol_0 | - | NCU00680 | -
CustomReaction | cis-2-Methylaconitate + H2O => CPD618 | cytosol_0 | - | NCU04280 | -
CustomReaction | CPD618 => Pyruvate + Succinate | cytosol_0 | - | mig-11 | -
ATP oxaloacetate carboxy lyase transphosphorylatingphosphoenolpyruvate forming | ATP + Oxaloacetate => CO2 + ADP + Phosphoenolpyruvate | cytosol_0 | - | acu-6 | -
ATP pyruvate 2 O phosphotransferase | ADP + H+ + Phosphoenolpyruvate => Pyruvate + ATP | cytosol_0 | - | ace-8 | -
2 phospho D glycerate hydro lyase phosphoenolpyruvate forming | Phosphoenolpyruvate + H2O => 2-Phospho-D-glycerate | cytosol_0 | - | emp-7 or (NCU01870 and NCU01870) | -
2 phospho D glycerate hydro lyase phosphoenolpyruvate forming | 2-Phospho-D-glycerate => Phosphoenolpyruvate + H2O | cytosol_0 | - | emp-7 or (NCU01870 and NCU01870) | -
phosphate oxaloacetate carboxy lyase adding phosphatephosphoenolpyruvate forming | CO2 + H2O + Phosphoenolpyruvate => Phosphate + H+ + Oxaloacetate | cytosol_0 | - | acu-6 | -
phosphate oxaloacetate carboxy lyase adding phosphatephosphoenolpyruvate forming | Phosphate + H+ + Oxaloacetate => CO2 + H2O + Phosphoenolpyruvate | cytosol_0 | - | acu-6 | -
CustomReaction | 2-Phospho-D-glycerate => G3P | cytosol_0 | - | emp-6 and emp-6 | -
CustomReaction | G3P => 2-Phospho-D-glycerate | cytosol_0 | - | emp-6 and emp-6 | -
CustomReaction | H2O + 3HYDROXY3METHYLGLUTARYLCOA => CoA + CPD547 + H+ | cytosol_0 | - | unknown gene | -
CustomReaction | H+ + CoA + CPD547 => H2O + 3HYDROXY3METHYLGLUTARYLCOA | cytosol_0 | - | unknown gene | -
CustomReaction | NADH + H+ + 3METHYLCROTONYLCOA => Isovaleryl-CoA + NAD | cytosol_0 | - | NCU02126 or NCU06543 | -
4 Hydroxybenzoyl CoA hydrolase | H2O + 4-Hydroxybenzoyl-CoA => 4-Hydroxybenzoate + H+ + CoA | cytosol_0 | - | unknown gene | -
R05616 | 4-Hydroxybenzoate + all-trans-Hexaprenyl diphosphate => 3-Hexaprenyl-4-hydroxybenzoate + PPi | cytosol_0 | - | NCU01553 | -
CustomReaction | OXYGENMOLECULE + 2 H+ + 3-Hexaprenyl-4-hydroxybenzoate => 3-Hexaprenyl-4,5-dihydroxybenzoate + H2O | cytosol_0 | - | unknown gene | -
CustomReaction | SOLANESYLPYROPHOSPHATE + 4-Hydroxybenzoate => PPi + Nonaprenyl-4-hydroxybenzoate | cytosol_0 | - | unknown gene | -
CustomReaction | 2 H+ + Nonaprenyl-4-hydroxybenzoate + OXYGENMOLECULE => H2O + CPD9896 | cytosol_0 | - | unknown gene | -
CustomReaction | NADPH + OXYGENMOLECULE + L-Kynurenine + H+ => H2O + NADP + 3-Hydroxy-L-kynurenine | cytosol_0 | - | NCU06924 | -
3 Hydroxy L kynurenine hydrolase | 3-Hydroxy-L-kynurenine + H2O => L-Alanine + H+ + 3-Hydroxyanthranilate | cytosol_0 | - | NCU00463 or NCU09183 | -
CustomReaction | 3-Hydroxyanthranilate + OXYGENMOLECULE => 2AMINO33OXOPROP2ENYLBUT2ENEDI + H+ | cytosol_0 | - | NCU03282 | -
CustomReaction | H+ + 2AMINO33OXOPROP2ENYLBUT2ENEDI => CO2 + 2-Aminomuconate semialdehyde | cytosol_0 | - | NCU09844 or NCU06058 or NCU06417 | -
CustomReaction | CO2 + 2-Aminomuconate semialdehyde => H+ + 2AMINO33OXOPROP2ENYLBUT2ENEDI | cytosol_0 | - | NCU09844 or NCU06058 or NCU06417 | -
CustomReaction | 2AMINO33OXOPROP2ENYLBUT2ENEDI => Quinolinate + H2O | cytosol_0 | - | unknown gene | -
GMP diphosphate 5 phospho alpha D ribosyltransferase | PRPP + Guanine => PPi + GMP | cytosol_0 | - | NCU05542 | -
ATP GMP phosphotransferase | ATP + GMP => GDP + ADP | cytosol_0 | - | NCU07865 or NCU06300 | -
Guanosine 5 monophosphate phosphohydrolase | H2O + GMP => Phosphate + Guanosine | cytosol_0 | - | NCU04743 | -
ATP guanosine 5 phosphotransferase | Guanosine + ATP => GMP + ADP + H+ | cytosol_0 | - | unknown gene | -
CustomReaction | Guanosine + H2O => Guanine + CPD01110 | cytosol_0 | - | NCU03084 | -
CustomReaction | CPD01110 => beta-D-Ribofuranose | cytosol_0 | - | unknown gene | -
CustomReaction | HYXN + beta-D-Ribofuranose => H2O + Inosine | cytosol_0 | - | NCU03084 | -
ATP inosine 5 phosphotransferase | Inosine + ATP => ADP + IMP + H+ | cytosol_0 | - | unknown gene | -
CustomReaction | Inosine + H2O => HYXN + CPD01110 | cytosol_0 | - | NCU03084 | -
CustomReaction | CPD01110 + HYXN => Inosine + H2O | cytosol_0 | - | NCU03084 | -
CustomReaction | H2O + Inosine => HYXN + beta-D-Ribofuranose | cytosol_0 | - | NCU03084 | -
CustomReaction | H2O + HYXN => 2 H+ + XAN | cytosol_0 | - | unknown gene | -
CustomReaction | XAN + NAD + H2O => Urate + NADH + H+ | cytosol_0 | - | xdh-1 | -
CustomReaction | H+ + NADH + Urate => H2O + NAD + XAN | cytosol_0 | - | xdh-1 | -
CustomReaction | HYXN + CPD10330 => H2O + Inosine | cytosol_0 | - | NCU03084 | -
CustomReaction | H2O + Inosine => CPD10330 + HYXN | cytosol_0 | - | NCU03084 | -
CustomReaction | CPD10330 + Guanine => H2O + Guanosine | cytosol_0 | - | NCU03084 | -
CustomReaction | Guanosine + H2O => Guanine + beta-D-Ribofuranose | cytosol_0 | - | NCU03084 | -
CustomReaction | H2O + Guanine => AMMONIA + XAN | cytosol_0 | - | NCU09621 or NCU07309 | -
CustomReaction | RIBOSE1P + Guanine => Guanosine + Phosphate | cytosol_0 | - | unknown gene | -
CustomReaction | Guanosine + H2O => Guanine + CPD10330 | cytosol_0 | - | NCU03084 | -
CustomReaction | Adenine + CPD10330 => Adenosine + H2O | cytosol_0 | - | NCU03084 | -
CustomReaction | Adenosine + H2O => AMMONIA + Inosine | cytosol_0 | - | NCU04642 or NCU04048 or NCU00438 | -
ATP adenosine 5 phosphotransferase | Adenosine + ATP => ADP + H+ + AMP | cytosol_0 | - | NCU00414 | -
Adenosine 5 monophosphate phosphohydrolase | Phosphate + Adenosine => H2O + AMP | cytosol_0 | - | NCU04743 | -
CustomReaction | Adenosine + H2O => Adenine + CPD01110 | cytosol_0 | - | NCU03084 | -
CustomReaction | Guanine + CPD01110 => Guanosine + H2O | cytosol_0 | - | NCU03084 | -
CustomReaction | CPD01110 + Adenine => H2O + Adenosine | cytosol_0 | - | NCU03084 | -
CustomReaction | Adenosine + H2O => beta-D-Ribofuranose + Adenine | cytosol_0 | - | NCU03084 | -
CustomReaction | RIBOSE1P + Adenine => Phosphate + Adenosine | cytosol_0 | - | unknown gene | -
CustomReaction | H2O + Adenosine => CPD10330 + Adenine | cytosol_0 | - | NCU03084 | -
CustomReaction | ATP + CPD10330 => RIBOSE5P + H+ + ADP | cytosol_0 | - | NCU04339 | -
CustomReaction | CPD10330 => beta-D-Ribofuranose | cytosol_0 | - | unknown gene | -
CustomReaction | Guanine + beta-D-Ribofuranose => Guanosine + H2O | cytosol_0 | - | NCU03084 | -
CustomReaction | Adenine + beta-D-Ribofuranose => Adenosine + H2O | cytosol_0 | - | NCU03084 | -
CustomReaction | ATP + beta-D-Ribofuranose => ADP + H+ + RIBOSE5P | cytosol_0 | - | NCU04339 | -
CustomReaction | beta-D-Ribofuranose => CPD10330 | cytosol_0 | - | unknown gene | -
CustomReaction | CPD01110 + ATP => ADP + H+ + RIBOSE5P | cytosol_0 | - | NCU04339 | -
CustomReaction | D-Erythrose4-phosphate + D-Xylulose5-phosphate => D-fructose-6-phosphate + GAP | cytosol_0 | - | NCU01328 | -
D Ribulose 5 phosphate 3 epimerase | D-Xylulose5-phosphate => D-Ribulose5-phosphate | cytosol_0 | - | NCU00519 and NCU00519 | -
CustomReaction | D-Ribulose5-phosphate => Formate + DIHYDROXYBUTANONEP + H+ | cytosol_0 | - | NCU05983 | -
CustomReaction | AMINORIBOSYLAMINO1H3HPYRDIONE + DIHYDROXYBUTANONEP => Phosphate + 6-7-Dimethyl-8--1-D-ribityllumazine + 2 H2O + H+ | cytosol_0 | - | NCU09371 | -
CustomReaction | H+ + 2 6-7-Dimethyl-8--1-D-ribityllumazine => Riboflavin + AMINORIBOSYLAMINO1H3HPYRDIONE | cytosol_0 | - | rib-5 | -
ATP riboflavin 5 phosphotransferase | ATP + Riboflavin => H+ + ADP + FMN | cytosol_0 | - | NCU03970 | -
ATP FMN adenylyltransferase | FMN + H+ + ATP => PPi + FAD | cytosol_0 | - | NCU09233 | -
CustomReaction | D-Ribulose5-phosphate => RIBOSE5P | cytosol_0 | - | (ppm-3 and ppm-3) or ppm-3 | -
D Ribulose 5 phosphate 3 epimerase | D-Ribulose5-phosphate => D-Xylulose5-phosphate | cytosol_0 | - | NCU00519 and NCU00519 | -
CustomReaction | D-Xylulose5-phosphate + Phosphate => GAP + Acetylphosphate + H2O | cytosol_0 | - | NCU05151 or NCU06123 | -
L Lysine 2 oxoglutarate 6 aminotransferase | 2-Oxoglutarate + L-Lysine => H+ + L-Glutamate + 2-Aminoadipate 6-semialdehyde | cytosol_0 | - | unknown gene | -
CustomReaction | 2-Aminoadipate 6-semialdehyde => H2O + CPD7682 | cytosol_0 | - | lys-3 | -
CustomReaction | H2O + CPD7682 => 2-Aminoadipate 6-semialdehyde | cytosol_0 | - | lys-3 | -
CustomReaction | NAD + H2O + 2-Aminoadipate 6-semialdehyde => CPD468 + NADH + H+ | cytosol_0 | - | lys-3 | -
CustomReaction | CPD468 + 2-Oxoglutarate => L-Glutamate + 2-Oxoadipate | cytosol_0 | - | unknown gene | -
2 oxoadipate dehydrogenase complex | CoA + NAD + 2-Oxoadipate => Glutaryl-CoA + CO2 + NADH | cytosol_0 | - | unknown gene | -
CustomReaction | FAD + Glutaryl-CoA + H+ => GLUTACONYLCOA + FADH2 | cytosol_0 | - | NCU02291 | -
CustomReaction | H+ + GLUTACONYLCOA => CO2 + Crotonyl-CoA | cytosol_0 | - | NCU02291 | -
3R 3 Hydroxybutanoyl CoA hydro lyase | Crotonyl-CoA + H2O => (R)-3-Hydroxybutanoyl-CoA | cytosol_0 | - | fox-2 or NCU06448 | -
CustomReaction | NAD + (R)-3-Hydroxybutanoyl-CoA => NADH + H+ + Acetoacetyl-CoA | cytosol_0 | - | NCU09553 or NCU04393 or fox-2 or NCU08058 | -
3R 3 Hydroxybutanoyl CoA hydro lyase | (R)-3-Hydroxybutanoyl-CoA => Crotonyl-CoA + H2O | cytosol_0 | - | NCU06448 | -
CustomReaction | CO2 + NADH + Crotonyl-CoA => Glutaryl-CoA + NAD | cytosol_0 | - | NCU02291 | -
CustomReaction | NADPH + Crotonyl-CoA + H+ => Butyryl-CoA + NADP | cytosol_0 | - | NCU00655 | -
CustomReaction | OXYGENMOLECULE + Butyryl-CoA => Crotonyl-CoA + HYDROGENPEROXIDE | cytosol_0 | - | unknown gene | -
CustomReaction | Butyryl-CoA + H2O => Butyrate + CoA + H+ | cytosol_0 | - | NCU00580 | -
CustomReaction | NADPH + CPD468 + H+ => CPD7682 + NADP + 2 H2O | cytosol_0 | - | lys-3 | -
CustomReaction | CPD7682 + 2 H2O + NAD => CPD468 + NADH + H+ | cytosol_0 | - | lys-3 | -
CustomReaction | H+ + CPD468 + NADPH => H2O + 2-Aminoadipate 6-semialdehyde + NADP | cytosol_0 | - | lys-3 | -
CustomReaction | H2O + NADP + 2-Aminoadipate 6-semialdehyde => H+ + CPD468 + NADPH | cytosol_0 | - | lys-3 | -
N6 L 1 3 Dicarboxypropyl L lysine NADP plus oxidoreductase L lysine forming | 2-Oxoglutarate + L-Lysine + 5 H+ + NADPH => H2O + NADP + Saccharopine | cytosol_0 | - | NCU03748 | -
N6 L 1 3 Dicarboxypropyl L lysine NAD plus oxidoreductase | Saccharopine + H2O + NAD => L-Glutamate + 6 H+ + 2-Aminoadipate 6-semialdehyde + NADH | cytosol_0 | - | unknown gene | -
CustomReaction | LCITRULLINE + L-Aspartate + ATP => AMP + PPi + L-Argininosuccinate + H+ | cytosol_0 | - | arg-1 | -
2 Nomega L argininosuccinate arginine lyase fumarate forming | L-Argininosuccinate => L-Arginine + Fumarate | cytosol_0 | - | arg-10 | -
CustomReaction | L-Arginine + H2O => LORNITHINE + Urea | cytosol_0 | - | aga-1 | -
CustomReaction | 2-Oxoglutarate + LORNITHINE => L-Glutamate + LGLUTAMATEGAMMASEMIALDEHYDE | cytosol_0 | - | ota | -
CustomReaction | H2O + Urea => 2 AMMONIA + CO2 | cytosol_0 | - | NCU03127 | -
Agmatine amidinohydrolase | Urea + Putrescine => Agmatine + H2O | cytosol_0 | - | NCU11320 or NCU01348 | -
Agmatine amidinohydrolase | Agmatine + H2O => Urea + Putrescine | cytosol_0 | - | NCU11320 or NCU01348 | -
urea hydro lyase cyanamide forming | Urea => Cyanamide + H2O | cytosol_0 | - | NCU04466 | -
urea hydro lyase cyanamide forming | Cyanamide + H2O => Urea | cytosol_0 | - | NCU04466 | -
L aspartate L glutamine amido ligase AMP forming | ATP + L-Aspartate + H2O + L-Glutamine => H+ + L-Glutamate + AMP + PPi + L-Asparagine | cytosol_0 | - | asn-2 and NCU04303 | -
CustomReaction | L-Asparagine + H2O => L-Aspartate + AMMONIA + H+ | cytosol_0 | - | NCU01757 or NCU05624 or NCU03768 | -
CustomReaction | ATP + L-Aspartate => LBETAASPARTYLP + ADP | cytosol_0 | - | NCU04118 | -
CustomReaction | NADPH + LBETAASPARTYLP + H+ => LASPARTATESEMIALDEHYDE + Phosphate + NADP | cytosol_0 | - | hom-1 | -
CustomReaction | H+ + LASPARTATESEMIALDEHYDE + NADPH => NADP + L-Homoserine | cytosol_0 | - | NCU03935 | -
ATP L homoserine O phosphotransferase | L-Homoserine + ATP => O-Phospho-L-homoserine + ADP + H+ | cytosol_0 | - | thr-4 | -
O phospho L homoserine phosphate lyase adding waterL threonine forming | H2O + O-Phospho-L-homoserine => L-Threonine + Phosphate | cytosol_0 | - | NCU03425 | -
CustomReaction | L-Threonine => 2OXOBUTANOATE + H+ + AMMONIA | cytosol_0 | - | NCU02450 | -
L threonine acetaldehyde lyase glycine forming | L-Threonine => Acetaldehyde + Glycine | cytosol_0 | - | thr-5 | -
CustomReaction | L-Threonine + NAD => NADH + AMINOOXOBUT + 2 H+ | cytosol_0 | - | NCU00403 | -
CustomReaction | AMINOOXOBUT + H+ + CoA => Glycine + Acetyl-CoA | cytosol_0 | - | NCU00447 | -
CustomReaction | L-Homoserine => 2OXOBUTANOATE + AMMONIA + H+ | cytosol_0 | - | cys-16 | -
CustomReaction | LASPARTATESEMIALDEHYDE + NADH + H+ => L-Homoserine + NAD | cytosol_0 | - | NCU03935 | -
UTP L glutamine amido ligase ADP forming | ATP + L-Glutamine + UTP + H2O => ADP + L-Glutamate + 2 H+ + CTP + Phosphate | cytosol_0 | - | NCU00261 | -
ATP CDP phosphotransferase | CTP + ADP => ATP + CDP | cytosol_0 | - | ndk-1 | -
ATP CDP phosphotransferase | ATP + CDP => CTP + ADP | cytosol_0 | - | ndk-1 | -
CustomReaction | 0.58 GTP + 0.41 ATP + 0.47 UTP + 0.54 CTP => Ribonucleotidesbm | cytosol_0 | - | unknown gene | -
CustomReaction | ATP + GTP + UTP + CTP => tRNA(Ala) | cytosol_0 | - | unknown gene | -
CustomReaction | CTP + UTP + GTP + ATP => tRNA(Arg) | cytosol_0 | - | unknown gene | -
CustomReaction | GTP + ATP + UTP + CTP => tRNA(Asn) | cytosol_0 | - | unknown gene | -
CustomReaction | GTP + ATP + UTP + CTP => tRNA(Asp) | cytosol_0 | - | unknown gene | -
CustomReaction | CTP + UTP + ATP + GTP => tRNA(Cys) | cytosol_0 | - | unknown gene | -
CustomReaction | ATP + GTP + CTP + UTP => tRNA-Glu | cytosol_0 | - | unknown gene | -
CustomReaction | GTP + ATP + UTP + CTP => tRNA(Gln) | cytosol_0 | - | unknown gene | -
CustomReaction | CTP + UTP + ATP + GTP => tRNA(Gly) | cytosol_0 | - | unknown gene | -
CustomReaction | UTP + CTP + GTP + ATP => tRNA(His) | cytosol_0 | - | unknown gene | -
CustomReaction | ATP + GTP + CTP + UTP => tRNA(Ile) | cytosol_0 | - | unknown gene | -
CustomReaction | GTP + ATP + CTP + UTP => tRNA(Leu) | cytosol_0 | - | unknown gene | -
CustomReaction | UTP + CTP + GTP + ATP => tRNA(Lys) | cytosol_0 | - | unknown gene | -
CustomReaction | CTP + UTP + GTP + ATP => tRNA(Met) | cytosol_0 | - | unknown gene | -
CustomReaction | ATP + GTP + CTP + UTP => tRNA(Phe) | cytosol_0 | - | unknown gene | -
CustomReaction | GTP + ATP + UTP + CTP => tRNA(Pro) | cytosol_0 | - | unknown gene | -
CustomReaction | ATP + GTP + UTP + CTP => tRNA(Ser) | cytosol_0 | - | unknown gene | -
CustomReaction | UTP + CTP + ATP + GTP => tRNA(Thr) | cytosol_0 | - | unknown gene | -
CustomReaction | CTP + UTP + GTP + ATP => tRNA(Trp) | cytosol_0 | - | unknown gene | -
CustomReaction | CTP + UTP + ATP + GTP => tRNA(Tyr) | cytosol_0 | - | unknown gene | -
CustomReaction | GTP + ATP + UTP + CTP => tRNA(Val) | cytosol_0 | - | unknown gene | -
CTP phosphohydrolase | H2O + CTP => H+ + Phosphate + CDP | cytosol_0 | - | NCU01612 or NCU05802 or NCU01441 or NCU03808 or NCU06318 or NCU02728 or NCU08928 or NCU01143 | -
CustomReaction | RedGlutaredoxins + CDP => OxGlutaredoxins + H2O + dCDP | cytosol_0 | - | unknown gene | -
ATP dCDP phosphotransferase | dCDP + ATP => dCTP + ADP | cytosol_0 | - | ndk-1 | -
CustomReaction | dCTP + H2O => dUTP + AMMONIA | cytosol_0 | - | unknown gene | -
dUTP nucleotidohydrolase | dUTP + H2O => H+ + dUMP + PPi | cytosol_0 | - | NCU10893 | -
CustomReaction | H+ + Phosphate + dUMP => H2O + dUDP | cytosol_0 | - | NCU08027 | -
ATP dUDP phosphotransferase | dUDP + ATP => dUTP + ADP | cytosol_0 | - | ndk-1 | -
dUTP nucleotidohydrolase | H2O + dUTP => dUDP + H+ + Phosphate | cytosol_0 | - | NCU01612 or NCU05802 or NCU01441 or NCU03808 or NCU06318 or NCU02728 or NCU08928 or NCU01143 | -
CustomReaction | dUDP + H2O => dUMP + Phosphate + H+ | cytosol_0 | - | NCU08027 | -
nucleoside triphosphate phosphohydrolase | H2O + dCTP => dCDP + H+ + Phosphate | cytosol_0 | - | NCU01612 or NCU05802 or NCU01441 or NCU03808 or NCU06318 or NCU02728 or NCU08928 or NCU01143 | -
dCDP nucleotidohydrolase | H2O + dCDP => H+ + dCMP + Phosphate | cytosol_0 | - | NCU08027 | -
CustomReaction | dCMP + H2O => AMMONIA + dUMP | cytosol_0 | - | NCU06673 | -
dCDP nucleotidohydrolase | Phosphate + H+ + dCMP => dCDP + H2O | cytosol_0 | - | NCU08027 | -
CDP phosphohydrolase | CDP + H2O => CMP + Phosphate + H+ | cytosol_0 | - | NCU08027 | -
CustomReaction | CDP + H2O => Phosphate + H+ + CPD3710 | cytosol_0 | - | NCU08027 | -
CustomReaction | Phosphate + H+ + CPD3710 => CDP + H2O | cytosol_0 | - | NCU08027 | -
CustomReaction | H2O + L-Glutamine => AMMONIA + L-Glutamate + H+ | cytosol_0 | - | NCU03648 or NCU03861 | -
CustomReaction | L-Glutamine + Chorismate => 4AMINO4DEOXYCHORISMATE + L-Glutamate | cytosol_0 | - | NCU06714 | -
CustomReaction | 4AMINO4DEOXYCHORISMATE => H+ + PAMINOBENZOATE + Pyruvate | cytosol_0 | - | NCU04246 | -
CustomReaction | DIHYDROPTERINCH2OHPP + PAMINOBENZOATE => PPi + 78DIHYDROPTEROATE | cytosol_0 | - | NCU09930 | -
CustomReaction | L-Serine => Pyruvate + H+ + AMMONIA | cytosol_0 | - | NCU03761 | -
serine racemase | L-Serine => D-Serine | cytosol_0 | - | NCU03607 | -
CustomReaction | D-Serine => H+ + AMMONIA + Pyruvate | cytosol_0 | - | NCU02450 | -
CustomReaction | H+ + L-Serine => ETHANOLAMINE + CO2 | cytosol_0 | - | unknown gene | -
CustomReaction | ETHANOLAMINE + ATP => ADP + PHOSPHORYLETHANOLAMINE + H+ | cytosol_0 | - | NCU02726 | -
CustomReaction | ETHANOLAMINE + S-Adenosyl-L-methionine => ADENOSYLHOMOCYS + H+ + CPD5601 | cytosol_0 | - | unknown gene | -
CustomReaction | CPD5601 + S-Adenosyl-L-methionine => ADENOSYLHOMOCYS + H+ + CPD5602 | cytosol_0 | - | unknown gene | -
CustomReaction | CPD5602 + S-Adenosyl-L-methionine => H+ + ADENOSYLHOMOCYS + Choline | cytosol_0 | - | unknown gene | -
CustomReaction | L-Serine + indol => L-Tryptophan + H2O | cytosol_0 | - | trp-3 | -
L tyrosine 2 oxoglutarate aminotransferase | L-Tyrosine + 2-Oxoglutarate => L-Glutamate + p-hydroxyphenylpyruvate | cytosol_0 | - | NCU03756 or NCU09116 | -
CustomReaction | L-Tyrosine + H2O + OXYGENMOLECULE => HYDROGENPEROXIDE + H+ + AMMONIA + p-hydroxyphenylpyruvate | cytosol_0 | - | lao or NCU01106 | -
CustomReaction | L-Histidine + 2 NADH + 3 H+ => 2 NAD + H2O + L-Histidinol | cytosol_0 | - | his-3 | -
CustomReaction | NAD + L-Histidinol => L-Histidinal + H+ + NADH | cytosol_0 | - | his-3 | -
CustomReaction | L-Histidinal + H2O + NAD => 2 H+ + NADH + L-Histidine | cytosol_0 | - | his-3 | -
CustomReaction | L-Histidinol + H2O + 2 NAD => 3 H+ + 2 NADH + L-Histidine | cytosol_0 | - | his-3 | -
CustomReaction | NAD + L-Proline => LDELTA1PYRROLINE5CARBOXYLATE + NADH + 2 H+ | cytosol_0 | - | pro-1 | -
CustomReaction | LDELTA1PYRROLINE5CARBOXYLATE + H2O + H+ => LGLUTAMATEGAMMASEMIALDEHYDE | cytosol_0 | - | unknown gene | -
CustomReaction | 2 H+ + LDELTA1PYRROLINE5CARBOXYLATE + NADPH => NADP + L-Proline | cytosol_0 | - | pro-1 | -
CustomReaction | 2 H+ + NADH + LDELTA1PYRROLINE5CARBOXYLATE => NAD + L-Proline | cytosol_0 | - | pro-1 | -
CustomReaction | UDP + RedThioredoxin => H2O + OxThioredoxin + dUDP | cytosol_0 | - | NCU07887 and un-24 | -
CustomReaction | RedThioredoxin + PAPS => Sulfite + OxThioredoxin + Adenosine 3-5-bisphosphate + 2 H+ | cytosol_0 | - | NCU02005 | -
Adenosine 3 5 bisphosphate 3 phosphohydrolase | Adenosine 3-5-bisphosphate + H2O => AMP + Phosphate | cytosol_0 | - | NCU09567 or NCU04069 | -
CustomReaction | Sulfite + 3 NADPH + 5 H+ => HS + 3 H2O + 3 NADP | cytosol_0 | - | cys-2 and cys-4 | -
CustomReaction | Sulfite + OXYGENMOLECULE + H2O => Sulfate + HYDROGENPEROXIDE | cytosol_0 | - | NCU04474 or NCU06931 | -
ATP sulfate adenylyltransferase | H+ + ATP + Sulfate => APS + PPi | cytosol_0 | - | cys-11 | -
CustomReaction | ATP + APS => ADP + H+ + PAPS | cytosol_0 | - | NCU09896 | -
CustomReaction | ADP + RedThioredoxin => H2O + OxThioredoxin + dADP | cytosol_0 | - | unknown gene | -
ATP dADP phosphotransferase | dADP + ATP => ADP + dATP | cytosol_0 | - | ndk-1 | -
nucleoside triphosphate phosphohydrolase | dATP + H2O => H+ + Phosphate + dADP | cytosol_0 | - | NCU01612 or NCU05802 or NCU01441 or NCU03808 or NCU06318 or NCU02728 or NCU08928 or NCU01143 | -
CustomReaction | H2O + L-histidinol-phosphate => Phosphate + L-Histidinol | cytosol_0 | - | NCU06974 | -
CustomReaction | CO2 + Formaldehyde => H+ + GLYOX | cytosol_0 | - | cfp or ilv-5 | -
CustomReaction | Nicotinamide + S-Adenosyl-L-methionine => ADENOSYLHOMOCYS + 1-Methylnicotinamide | cytosol_0 | - | NCU04775 | -
CustomReaction | S-Adenosyl-L-methionine + N-Methylethanolamine phosphate => CPD5441 + H+ + ADENOSYLHOMOCYS | cytosol_0 | - | unknown gene | -
CustomReaction | CPD5441 + S-Adenosyl-L-methionine => H+ + ADENOSYLHOMOCYS + PHOSPHORYLCHOLINE | cytosol_0 | - | unknown gene | -
CustomReaction | PHOSPHORYLCHOLINE + H2O => Choline + Phosphate | cytosol_0 | - | unknown gene | -
CustomReaction | OCTAPRENYLMETHYLOHMETHOXYBENZQ + S-Adenosyl-L-methionine => Ubiquinol-8 + ADENOSYLHOMOCYS + 2 H+ | cytosol_0 | - | unknown gene | -
CustomReaction | S-Adenosyl-L-methionine + 2-Octaprenyl-6-methoxy-1,4-benzoquinol => ADENOSYLHOMOCYS + H+ + 2-Octaprenyl3-methyl-6-methoxy- 1,4-benzoquinol | cytosol_0 | - | unknown gene | -
CustomReaction | H+ + 2-Octaprenyl3-methyl-6-methoxy- 1,4-benzoquinol + OXYGENMOLECULE => H2O + OCTAPRENYLMETHYLOHMETHOXYBENZQ | cytosol_0 | - | unknown gene | -
CustomReaction | Nicotinamide + H2O => H+ + AMMONIA + Niacin | cytosol_0 | - | NCU05807 or nic-8 | -
CustomReaction | H+ + CPD9899 => CO2 + 2-Octaprenyl-6-methoxyphenol | cytosol_0 | - | unknown gene | -
CustomReaction | 4 H+ + OXYGENMOLECULE + 2-Octaprenyl-6-methoxyphenol => H2O + 2-Octaprenyl-6-methoxy-1,4-benzoquinol | cytosol_0 | - | unknown gene | -
CustomReaction | 3 Isopentenyldiphosphate + FARNESYLPP => all-trans-Hexaprenyl diphosphate + 3 PPi | cytosol_0 | - | NCU02305 | -
CustomReaction | FARNESYLPP + Heme + H2O => hemeO + PPi | cytosol_0 | - | NCU06141 | -
CustomReaction | hemeO + PPi => Heme + FARNESYLPP + H2O | cytosol_0 | - | NCU06141 | -
CustomReaction | CPD4211 + Isopentenyldiphosphate => Geranyldiphosphate + PPi | cytosol_0 | - | fpp | -
CustomReaction | Geranyldiphosphate + 7 Isopentenyldiphosphate => SOLANESYLPYROPHOSPHATE + 7 PPi | cytosol_0 | - | NCU02305 | -
CustomReaction | Isopentenyldiphosphate => CPD4211 | cytosol_0 | - | NCU07719 | -
Succinyl CoA hydrolase | H2O + Succinyl-CoA => CoA + H+ + Succinate | cytosol_0 | - | NCU00580 | -
CustomReaction | Oxidized glutathione + H+ + NADPH => 2 GSH + NADP | cytosol_0 | - | NCU03339 | -
S hydroxymethylglutathione NADP plus oxidoreductase | NADP + S-(Hydroxymethyl)glutathione => H+ + S-Formylglutathione + NADPH | cytosol_0 | - | NCU06652 | -
CustomReaction | S-Formylglutathione + H2O => Formate + H+ + GSH | cytosol_0 | - | NCU00173 | -
S hydroxymethylglutathione dehydrogenase | S-(Hydroxymethyl)glutathione + NAD => S-Formylglutathione + NADH + H+ | cytosol_0 | - | NCU06652 | -
Chloroacetic acid halidohydrolase | Cl- + H+ + Glycolate => Chloroacetic acid + H2O | cytosol_0 | - | NCU03617 | -
Chloroacetic acid halidohydrolase | Chloroacetic acid + H2O => Cl- + Glycolate + H+ | cytosol_0 | - | NCU03617 | -
CustomReaction | NADPH + OXYGENMOLECULE + Episterol + H+ => 2 H2O + 5,7,24(28)-Ergostatrienol + NADP | cytosol_0 | - | NCU06207 | -
CustomReaction | H+ + 5,7,24(28)-Ergostatrienol + NADPH + OXYGENMOLECULE => 5,7,22,24(28)-Ergostatetraenol + NADP + 2 H2O | cytosol_0 | - | unknown gene | -
ergosterol NADP plus Delta24241 oxidoreductase | NADPH + 5,7,22,24(28)-Ergostatetraenol + H+ => Ergosterol + NADP | cytosol_0 | - | NCU01333 | -
CustomReaction | Ergosterol => | cytosol_0 | - | unknown gene | -
CustomReaction | H+ + Sphinganine + NADPH + OXYGENMOLECULE => Phytosphingosine + H2O + NADP | cytosol_0 | - | NCU06465 | -
CustomReaction | ATP + Phytosphingosine => H+ + ADP + PHTYOSPHINGOSINE1P | cytosol_0 | - | NCU07937 | -
CustomReaction | PHTYOSPHINGOSINE1P + H2O => Phosphate + Phytosphingosine | cytosol_0 | - | NCU03504 | -
CustomReaction | OXYGENMOLECULE + S-Dihydroorotate => HYDROGENPEROXIDE + Orotate | cytosol_0 | - | NCU06532 | -
CustomReaction | beta-D-Glucose + OXYGENMOLECULE => HYDROGENPEROXIDE + GLCDLACTONE | cytosol_0 | - | cdh-1 | -
CustomReaction | GLCDLACTONE + H2O => H+ + GLCN | cytosol_0 | - | NCU05626 | -
CustomReaction | NADP + GLCN => H+ + 5-Dehydrogluconate + NADPH | cytosol_0 | - | NCU03693 or NCU04592 | -
CustomReaction | 5-Dehydrogluconate + NADPH + H+ => GLCN + NADP | cytosol_0 | - | NCU03693 or NCU04592 | -
CustomReaction | GLCN + NAD => 5-Dehydrogluconate + H+ + NADH | cytosol_0 | - | NCU03693 or NCU04592 | -
CustomReaction | 5-Dehydrogluconate + H+ + NADH => GLCN + NAD | cytosol_0 | - | NCU03693 or NCU04592 | -
CustomReaction | H+ + GLCDLACTONE + NADPH => NADP + beta-D-Glucose | cytosol_0 | - | NCU05887 or NCU07768 or NCU09821 or NCU02480 or NCU00606 or NCU01399 | -
ATP beta D glucose 6 phosphotransferase | ATP + beta-D-Glucose => ADP + H+ + beta-D-Glucose 6-phosphate | cytosol_0 | - | NCU02702 and NCU02702 | -
beta D Glucose 6 phosphate NADP plus 1 oxoreductase | NADP + beta-D-Glucose 6-phosphate => NADPH + H+ + 6-phospho-D-glucono-1-5-lactone | cytosol_0 | - | unknown gene and NCU09111 and fr and unknown gene | -
6 Phospho D glucono 1 5 lactone lactonohydrolase | 6-phospho-D-glucono-1-5-lactone + H2O => H+ + 6-Phospho-D-gluconate | cytosol_0 | - | (ppm-1 and ppm-1) or NCU07143 | -
6 phospho D gluconate NADP plus 2 oxidoreductase decarboxylating | NADP + 6-Phospho-D-gluconate => CO2 + D-Ribulose5-phosphate + NADPH | cytosol_0 | - | NCU00837 and ppm-2 | -
RXN 3341c | NAD + 6-Phospho-D-gluconate => CO2 + NADH + D-Ribulose5-phosphate | cytosol_0 | - | NCU00837 and ppm-2 | -
CustomReaction | beta-D-Glucose 6-phosphate => 1LMYOINOSITOL1P | cytosol_0 | - | inl | -
CustomReaction | H2O + 1LMYOINOSITOL1P => Phosphate + MYOINOSITOL | cytosol_0 | - | NCU06348 | -
CustomReaction | MYOINOSITOL + Phosphate => DMYOINOSITOL1MONOPHOSPHATE + H2O | cytosol_0 | - | NCU06348 | -
CustomReaction | beta-D-Glucose 6-phosphate => ALPHAGLC6P | cytosol_0 | - | unknown gene | -
CustomReaction | ALPHAGLC6P => GLC1P | cytosol_0 | - | NCU10058 | -
CustomReaction | GLC1P => beta-D-Glucose 1-phosphate | cytosol_0 | - | unknown gene | -
beta D Glucose 1 phosphate 1 6 phosphomutase | beta-D-Glucose 1-phosphate => beta-D-Glucose 6-phosphate | cytosol_0 | - | unknown gene | -
CustomReaction | H2O + GLC1P => Phosphate + beta-D-Glucose | cytosol_0 | - | unknown gene | -
CustomReaction | beta-D-Glucose => ALPHAGLUCOSE | cytosol_0 | - | (NCU02786 and NCU02786) or (NCU08398 and NCU08398) or (NCU09705 and NCU09705) or (NCU08516 and NCU08516) | -
CustomReaction | ALPHAGLUCOSE + ATP => ADP + H+ + ALPHAGLC6P | cytosol_0 | - | NCU00575 or emp-1 or NCU06996 or NCU04728 | -
CustomReaction | ALPHAGLC6P => beta-D-Glucose 6-phosphate | cytosol_0 | - | unknown gene | -
CustomReaction | CPD12575 + ALPHAGLC6P => Trehalose 6-phosphate + H+ + UDP | cytosol_0 | - | NCU09715 | -
CustomReaction | Trehalose 6-phosphate + H2O => TRHL + Phosphate | cytosol_0 | - | NCU05041 | -
CustomReaction | H2O + TRHL => 2 beta-D-Glucose | cytosol_0 | - | tre-1 | -
CustomReaction | beta-D-Glucose => CPD10723 | cytosol_0 | - | NCU00838 or qa-4 or NCU10044 | -
CustomReaction | CPD10723 => beta-D-Glucose | cytosol_0 | - | NCU00838 or qa-4 or NCU10044 | -
CustomReaction | beta-D-Glucose => CPD10726 | cytosol_0 | - | NCU00838 or qa-4 or NCU10044 | -
CustomReaction | CPD10726 => beta-D-Glucose | cytosol_0 | - | NCU00838 or qa-4 or NCU10044 | -
CustomReaction | beta-D-Glucose => CPD10725 | cytosol_0 | - | NCU00838 or qa-4 or NCU10044 | -
CustomReaction | CPD10725 => beta-D-Glucose | cytosol_0 | - | NCU00838 or qa-4 or NCU10044 | -
CustomReaction | beta-D-Glucose => BETADFRUCTOSE | cytosol_0 | - | NCU00838 or qa-4 or NCU10044 | -
CustomReaction | BETADFRUCTOSE + ATP => H+ + ADP + D-fructose-6-phosphate | cytosol_0 | - | emp-1 or NCU06996 or NCU04728 | -
CustomReaction | BETADFRUCTOSE => beta-D-Glucose | cytosol_0 | - | NCU00838 or qa-4 or NCU10044 | -
CustomReaction | beta-D-Glucose + Ubiquinone-9 => CPD9957 + GLCDLACTONE | cytosol_0 | - | unknown gene | -
CustomReaction | GLCDLACTONE + H+ + NADH => beta-D-Glucose + NAD | cytosol_0 | - | NCU05887 or NCU07768 or NCU09821 or NCU02480 or NCU00606 or NCU01399 | -
CustomReaction | beta-D-Glucose + Ubiquinone-8 => GLCDLACTONE + Ubiquinol-8 | cytosol_0 | - | unknown gene | -
CustomReaction | Ubiquinone-6 + beta-D-Glucose => Ubiquinol-6 + GLCDLACTONE | cytosol_0 | - | unknown gene | -
CustomReaction | NADP + beta-D-Glucose => H+ + GLCDLACTONE + NADPH | cytosol_0 | - | NCU05887 or NCU07768 or NCU09821 or NCU02480 or NCU00606 or NCU01399 | -
CustomReaction | beta-D-Glucose + NAD => GLCDLACTONE + H+ + NADH | cytosol_0 | - | NCU05887 or NCU07768 or NCU09821 or NCU02480 or NCU00606 or NCU01399 | -
CustomReaction | beta-D-Glucose => D-Fructose | cytosol_0 | - | NCU00838 or qa-4 or NCU10044 | -
CustomReaction | D-Fructose => beta-D-Glucose | cytosol_0 | - | NCU00838 or qa-4 or NCU10044 | -
CustomReaction | 2 ALPHAGLUCOSE => H2O + 3BETADGLUCOSYLGLUCOSE | cytosol_0 | - | NCU00233 | -
CustomReaction | 3BETADGLUCOSYLGLUCOSE + H2O => 2 ALPHAGLUCOSE | cytosol_0 | - | NCU00233 | -
CustomReaction | ALPHAGLUCOSE => beta-D-Glucose | cytosol_0 | - | (NCU02786 and NCU02786) or (NCU08398 and NCU08398) or (NCU09705 and NCU09705) or (NCU08516 and NCU08516) | -
CustomReaction | GLC1P + H2O => ALPHAGLUCOSE + Phosphate | cytosol_0 | - | unknown gene | -
CustomReaction | GLC1P + UTP + H+ => PPi + CPD12575 | cytosol_0 | - | NCU02797 | -
CustomReaction | H2O + 3 CPD12575 => 3 H+ + CPD2T15 + 3 UDP | cytosol_0 | - | do and rho-1 | -
CustomReaction | CPD12575 + 2 NAD + H2O => 2 NADH + UDPglucuronate + 3 H+ | cytosol_0 | - | NCU04936 or NCU08228 | -
CustomReaction | UDPglucuronate + 3 H+ + 2 NADH => CPD12575 + H2O + 2 NAD | cytosol_0 | - | NCU04936 or NCU08228 | -
CustomReaction | OXYGENMOLECULE + Protocatechuate => 3-Carboxy-cis,cis-muconate + 2 H+ | cytosol_0 | - | unknown gene | -
CustomReaction | 3-Carboxy-cis,cis-muconate + H+ => CPD761 | cytosol_0 | - | cmc | -
CustomReaction | CPD761 => H+ + 3-Carboxy-cis,cis-muconate | cytosol_0 | - | cmc | -
CustomReaction | H+ + OXYGENMOLECULE + NADPH => NADP + HYDROGENPEROXIDE | cytosol_0 | - | nox-1 | -
CustomReaction | H+ + NADH + OXYGENMOLECULE => HYDROGENPEROXIDE + NAD | cytosol_0 | - | nox-1 | -
CustomReaction | LCYSTATHIONINE + H2O => L-Homoserine + L-Cysteine | cytosol_0 | - | unknown gene | -
Ferredoxin NADP plus oxidoreductase | Reducedferredoxin + NADP => NADPH + H+ + Oxidizedferredoxin | cytosol_0 | - | NCU08005 | -
CustomReaction | METHYLENETHF + NAD => NADH + 5-10-Methenyltetrahydrofolate | cytosol_0 | - | unknown gene | -
5 Formyltetrahydrofolate cyclo ligase ADP forming | Phosphate + ADP + 5-10-Methenyltetrahydrofolate => 5-Formyltetrahydrofolate + 2 H+ + ATP | cytosol_0 | - | NCU06353 | -
5 Formyltetrahydrofolate cyclo ligase ADP forming | 5-Formyltetrahydrofolate + 2 H+ + ATP => ADP + Phosphate + 5-10-Methenyltetrahydrofolate | cytosol_0 | - | NCU06353 | -
S Aminomethyldihydrolipoylprotein 6S tetrahydrofolate aminomethyltransferase ammonia forming | 5-10-Methenyltetrahydrofolate + H2O => 5-Formyltetrahydrofolate + 3 H+ | cytosol_0 | - | unknown gene | -
10 Formyltetrahydrofolate amidohydrolase | 10-Formyltetrahydrofolate + H2O => Tetrahydrofolate + Formate + 3 H+ | cytosol_0 | - | NCU09911 | -